One subsystem of KBase model GCF_000521505.1, a genome-scale metabolic model of Advenella mimigardefordensis DPN7: 16 reactions and 32 genes.
The model file names no subsystems; reactions are grouped by the subsystem or pathway that their identifiers have in BiGG, VMH, KEGG or MetaCyc, so a group may be only a fragment of its pathway.

reaction | equation | compartment | EC | gene rule | PMID
(R)-Glycerate:NAD+ oxidoreductase | NAD + Glycerate <-> NADH + H+ + Tartronate semialdehyde | cytosol | 1.1.1.60 | MIM_RS17865 and MIM_RS16290 and MIM_RS15730 | -
hydroxypyruvate aldose-ketose-isomerase | Hydroxypyruvate <-> Tartronate semialdehyde | cytosol | 5.3.1.22 | MIM_RS20820 | -
(R)-Glycerate:NADP+ oxidoreductase | NADP + Glycerate <-> NADPH + H+ + Tartronate semialdehyde | cytosol | 1.1.1.60 | MIM_RS17865 and MIM_RS16290 and MIM_RS15730 | -
isocitrate glyoxylate-lyase (succinate-forming) | Isocitrate <-> Succinate + Glyoxalate | cytosol | 4.1.3.1 | MIM_RS08710 | -
aldehyde dehydrogenase (glyoxylate, NAD) | H2O + NAD + Glyoxalate <-> NADH + 2 H+ + Oxalate | cytosol | - | MIM_RS13030 and MIM_RS09310 and MIM_RS05160 and MIM_RS01190 and MIM_RS21005 and MIM_RS07405 and MIM_RS16170 and MIM_RS18830 and MIM_RS10945 and MIM_RS07390 and MIM_RS11020 and MIM_RS10765 and MIM_RS10665 | -
4-hydroxy-2-oxoglutarate glyoxylate-lyase (pyruvate-forming) | 4-Hydroxy-2-oxoglutarate <-> Pyruvate + Glyoxalate | cytosol | 4.1.3.16, 4.1.3.42 | MIM_RS20830 | -
(R)-3-Hydroxybutanoyl-CoA:NADP+ oxidoreductase | NADP + (R)-3-Hydroxybutanoyl-CoA <-> NADPH + H+ + Acetoacetyl-CoA | cytosol | 1.1.1.36 | MIM_RS07170 | -
hydrogen-peroxide:hydrogen-peroxide oxidoreductase | 2 H2O2 -> 2 H2O + O2 | cytosol | 1.11.1.21, 1.11.1.6 | MIM_RS04350 and MIM_RS06750 and MIM_RS02140 | -
tartrate dehydrogenase | NAD + Tartrate <-> NADH + H+ + Oxaloglycolate | cytosol | 1.1.1.93 | MIM_RS01325 and MIM_RS03295 | -
meso-Tartaric acid:NAD+ oxidoreductase | NAD + meso-Tartrate <-> NADH + H+ + Oxaloglycolate | cytosol | 1.1.1.93 | MIM_RS01325 and MIM_RS03295 | -
10-Formyltetrahydrofolate amidohydrolase | H2O + 10-Formyltetrahydrofolate -> Formate + H+ + Tetrahydrofolate | cytosol | 3.5.1.10 | MIM_RS14135 | -
Formate:NAD+ oxidoreductase | NAD + Formate -> NADH + CO2 | cytosol | 1.17.1.9, 1.2.1.2 | MIM_RS15230 or MIM_RS14975 | -
L-Glutamate:ferredoxin oxidoreductase (transaminating) | 2 L-Glutamate + 2 Oxidizedferredoxin <-> 2-Oxoglutarate + L-Glutamine + 2 H+ + 2 Reducedferredoxin | cytosol | 1.4.7.1 | MIM_RS12140 | -
2-Phosphoglycolate phosphohydrolase | H2O + 2-Phosphoglycolate -> Phosphate + Glycolate | cytosol | 3.1.3.18 | MIM_RS05995 and MIM_RS02795 | -
Glycolate:oxygen 2-oxidoreductase | O2 + Glycolate -> H2O2 + Glyoxalate | cytosol | 1.1.3.15 | MIM_RS12190 | -
glycolaldehyde:NAD+ oxidoreductase | H2O + NAD + Glycolaldehyde -> NADH + 2 H+ + Glycolate | cytosol | 1.2.1.21 | - | -

Genes: MIM_RS17865, MIM_RS16290, MIM_RS15730, MIM_RS08710, MIM_RS20820, MIM_RS07170, MIM_RS13030, MIM_RS09310, MIM_RS05160, MIM_RS01190, MIM_RS21005, MIM_RS07405, MIM_RS16170, MIM_RS18830, MIM_RS10945, MIM_RS07390, MIM_RS11020, MIM_RS10765, MIM_RS10665, MIM_RS04350, MIM_RS06750, MIM_RS02140, MIM_RS01325, MIM_RS03295, MIM_RS12190, MIM_RS20830, MIM_RS14135, MIM_RS12140, MIM_RS15230, MIM_RS14975, MIM_RS05995, MIM_RS02795

Subsystem: Glyoxylate and dicarboxylate metabolism